ecMouseGEM_batch (ecModels, model): Cholesterol biosynthesis 2
Organism: an organism that the file does not name
4 reactions and 3 genes.

- 5alpha-cholesta-7,24-dien-3beta-ol + H+ + NADPH + 0.0017361 prot_Q8VCH6 => lathosterol + NADP+ in the cytosol. (No1), encoded by Dhcr24.
- H+ + lathosterol + NADH + O2 + 0.00079365 prot_O88822 => 2 H2O + NAD+ + provitamin D3 in the cytosol. (No1), encoded by Sc5d.
- H+ + NADPH + provitamin D3 + 0.0017361 prot_O88455 => cholesterol + NADP+ in the cytosol. (No1), encoded by Dhcr7.
- H+ + lathosterol + NADPH + O2 + 0.00079365 prot_O88822 => 2 H2O + NADP+ + provitamin D3 in the cytosol. (No1), encoded by Sc5d.

Genes: Dhcr24, Sc5d, Dhcr7